# Biosynthesis of cofactors - Nocardia yamanashiensis (part 2 of 2)
KEGG pathway nya01240
Organism: Nocardia yamanashiensis (Prokaryotes > Bacteria > Actinomycetota > Nocardia)
The steps and any description are KEGG's general ones. This genome's genes are matched to them by orthology.

Riboflavin biosynthesis, plants and bacteria, GTP => riboflavin/FMN/FAD (module M00125, partly present):
(4) 5-Amino-6-(5'-phospho-D-ribitylamino)uracil => 5-Amino-6-(1-D-ribitylamino)uracil. Reaction R07280. No gene is listed for this step.
(5) New starting compound: D-Ribulose 5-phosphate => L-3,4-Dihydroxybutan-2-one 4-phosphate. D-Ribulose 5-phosphate <=> L-3,4-Dihydroxybutan-2-one 4-phosphate + Formate (R07281, EC 4.1.99.12). Catalysed by 3,4-dihydroxy 2-butanone 4-phosphate synthase: ribB; 3,4-dihydroxy 2-butanone 4-phosphate synthase / GTP cyclohydrolase II: ribB, LTV02_06870, LTV02_38660.
(6) 5-Amino-6-(1-D-ribitylamino)uracil + L-3,4-Dihydroxybutan-2-one 4-phosphate => 6,7-Dimethyl-8-(D-ribityl)lumazine. 5-Amino-6-(1-D-ribitylamino)uracil + L-3,4-Dihydroxybutan-2-one 4-phosphate <=> 6,7-Dimethyl-8-(D-ribityl)lumazine + 2 H2O + Orthophosphate (R04457, EC 2.5.1.78). Catalysed by 6,7-dimethyl-8-ribityllumazine synthase: ribH (LTV02_06875), LTV02_20655.
(7) 6,7-Dimethyl-8-(D-ribityl)lumazine => Riboflavin. 2 6,7-Dimethyl-8-(D-ribityl)lumazine <=> Riboflavin + 5-Amino-6-(1-D-ribitylamino)uracil (R00066, EC 2.5.1.9). Catalysed by riboflavin synthase: LTV02_06865.
(8) Riboflavin => FMN. ATP + Riboflavin <=> ADP + FMN (R00549, EC 2.7.1.26). Catalysed by riboflavin kinase / FMN adenylyltransferase: LTV02_02235.
(9) FMN => FAD. ATP + FMN <=> Diphosphate + FAD (R00161, EC 2.7.7.2). Catalysed by riboflavin kinase / FMN adenylyltransferase: LTV02_02235.

De novo pyrimidine biosynthesis, glutamine (+ PRPP) => UMP (module M00051, partly present):
(1) L-Glutamine => Carbamoyl phosphate. 2 ATP + L-Glutamine + HCO3- + H2O <=> 2 ADP + Orthophosphate + L-Glutamate + Carbamoyl phosphate (R00575, EC 6.3.5.5). Catalysed by carbamoyl-phosphate synthase large subunit: carB (LTV02_06725); carbamoyl-phosphate synthase small subunit: carA (LTV02_06720).
(2) Carbamoyl phosphate => N-Carbamoyl-L-aspartate. Carbamoyl phosphate + L-Aspartate <=> Orthophosphate + N-Carbamoyl-L-aspartate (R01397, EC 2.1.3.2). Catalysed by aspartate carbamoyltransferase catalytic subunit: LTV02_06705.
(3) N-Carbamoyl-L-aspartate => (S)-Dihydroorotate. (S)-Dihydroorotate + H2O <=> N-Carbamoyl-L-aspartate (R01993, EC 3.5.2.3). Catalysed by dihydroorotase: LTV02_06710.
(4) (S)-Dihydroorotate => Orotate. (S)-Dihydroorotate + Quinone <=> Orotate + Hydroquinone (R01868, EC 1.3.5.2). Catalysed by dihydroorotate dehydrogenase: LTV02_11210.
(5) Orotate + 5-Phospho-alpha-D-ribose 1-diphosphate => Orotidine 5'-phosphate. Orotidine 5'-phosphate + Diphosphate <=> Orotate + 5-Phospho-alpha-D-ribose 1-diphosphate (R01870, EC 2.4.2.10). Catalysed by orotate phosphoribosyltransferase: pyrE (LTV02_33150).
(6) Orotidine 5'-phosphate => UMP. Orotidine 5'-phosphate <=> UMP + CO2 (R00965, EC 4.1.1.23). Catalysed by orotidine-5'-phosphate decarboxylase: pyrF (LTV02_06730).

Pimeloyl-ACP biosynthesis, BioC-BioH pathway, malonyl-ACP => pimeloyl-ACP (module M00572, partly present):
(1) Malonyl-[acyl-carrier protein] => Malonyl-[acp] methyl ester. Reaction R09543. No gene is listed for this step.
(2) Malonyl-[acp] methyl ester => 3-Ketoglutaryl-[acp] methyl ester. Malonyl-[acp] methyl ester + Malonyl-[acyl-carrier protein] <=> 3-Ketoglutaryl-[acp] methyl ester + CO2 + Acyl-carrier protein (R10115, EC 2.3.1.179). Catalysed by 3-oxoacyl-[acyl-carrier-protein] synthase II: fabF (LTV02_00380), LTV02_35470.
(3) 3-Ketoglutaryl-[acp] methyl ester => 3-Hydroxyglutaryl-[acp] methyl ester. 3-Ketoglutaryl-[acp] methyl ester + NADPH + H+ <=> 3-Hydroxyglutaryl-[acp] methyl ester + NADP+ (R10116, EC 1.1.1.100). Catalysed by 3-oxoacyl-[acyl-carrier protein] reductase: LTV02_03810, LTV02_09400, LTV02_10665, LTV02_14820, LTV02_15645, LTV02_17010, LTV02_28795, LTV02_32830, fabG (LTV02_34205).
(4) 3-Hydroxyglutaryl-[acp] methyl ester => Enoylglutaryl-[acp] methyl ester. 3-Hydroxyglutaryl-[acp] methyl ester <=> Enoylglutaryl-[acp] methyl ester + H2O (R10117, EC 4.2.1.59). Catalysed by 3-hydroxyacyl-[acyl-carrier-protein] dehydratase: LTV02_00330, LTV02_00335.
(5) Enoylglutaryl-[acp] methyl ester => Glutaryl-[acp] methyl ester. Reaction R10118. No gene is listed for this step.
(6) Glutaryl-[acp] methyl ester => 3-Ketopimeloyl-[acp] methyl ester. Glutaryl-[acp] methyl ester + Malonyl-[acyl-carrier protein] <=> 3-Ketopimeloyl-[acp] methyl ester + CO2 + Acyl-carrier protein (R10119, EC 2.3.1.179). Catalysed by 3-oxoacyl-[acyl-carrier-protein] synthase II: fabF, LTV02_35470.
(7) 3-Ketopimeloyl-[acp] methyl ester => 3-Hydroxypimeloyl-[acp] methyl ester. 3-Ketopimeloyl-[acp] methyl ester + NADPH + H+ <=> 3-Hydroxypimeloyl-[acp] methyl ester + NADP+ (R10120, EC 1.1.1.100). Catalysed by 3-oxoacyl-[acyl-carrier protein] reductase: LTV02_03810, LTV02_09400, LTV02_10665, LTV02_14820, LTV02_15645, LTV02_17010, LTV02_28795, LTV02_32830, fabG.
(8) 3-Hydroxypimeloyl-[acp] methyl ester => Enoylpimeloyl-[acp] methyl ester. 3-Hydroxypimeloyl-[acp] methyl ester <=> Enoylpimeloyl-[acp] methyl ester + H2O (R10121, EC 4.2.1.59). Catalysed by 3-hydroxyacyl-[acyl-carrier-protein] dehydratase: LTV02_00330, LTV02_00335.
(9) Enoylpimeloyl-[acp] methyl ester => Pimeloyl-[acyl-carrier protein] methyl ester. Reaction R10122. No gene is listed for this step.
(10) Pimeloyl-[acyl-carrier protein] methyl ester => Pimeloyl-[acyl-carrier protein]. Reaction R09725. No gene is listed for this step.

Thiamine biosynthesis, prokaryotes, AIR (+ DXP/glycine) => TMP/TPP (module M00895, partly present):
(1) Sulfur-carrier protein => Adenylyl-[sulfur-carrier protein]. Reaction R07459. No gene is listed for this step.
(2) Adenylyl-[sulfur-carrier protein] => Thiocarboxy-[sulfur-carrier protein]. Reaction R07461. No gene is listed for this step.
(3) New starting compound: Glycine => Iminoglycine. Glycine + Oxygen <=> Iminoglycine + Hydrogen peroxide (R07463, EC 1.4.3.19). Catalysed by glycine oxidase: LTV02_33415.
(4) 1-Deoxy-D-xylulose 5-phosphate + Iminoglycine + Thiocarboxy-[sulfur-carrier protein] => 2-[(2R,5Z)-2-Carboxy-4-methylthiazol-5(2H)-ylidene]ethyl phosphate. 1-Deoxy-D-xylulose 5-phosphate + Iminoglycine + Thiocarboxy-[sulfur-carrier protein] <=> 2-[(2R,5Z)-2-Carboxy-4-methylthiazol-5(2H)-ylidene]ethyl phosphate + Sulfur-carrier protein + 2 H2O (R10247, EC 2.8.1.10). Catalysed by thiazole synthase: LTV02_33425.
(5) 2-[(2R,5Z)-2-Carboxy-4-methylthiazol-5(2H)-ylidene]ethyl phosphate => 2-(2-Carboxy-4-methylthiazol-5-yl)ethyl phosphate. Reaction R09977. No gene is listed for this step.
(6) New starting compound: Aminoimidazole ribotide => 4-Amino-2-methyl-5-(phosphooxymethyl)pyrimidine. Aminoimidazole ribotide + S-Adenosyl-L-methionine <=> 4-Amino-2-methyl-5-(phosphooxymethyl)pyrimidine + 5'-Deoxyadenosine + L-Methionine + Formate + CO (R03472, EC 4.1.99.17). Catalysed by phosphomethylpyrimidine synthase: thiC (LTV02_33600).
(7) 4-Amino-2-methyl-5-(phosphooxymethyl)pyrimidine => 4-Amino-5-hydroxymethyl-2-methylpyrimidine diphosphate. ATP + 4-Amino-2-methyl-5-(phosphooxymethyl)pyrimidine <=> ADP + 4-Amino-5-hydroxymethyl-2-methylpyrimidine diphosphate (R04509, EC 2.7.4.7). Catalysed by hydroxymethylpyrimidine/phosphomethylpyrimidine kinase: thiD (LTV02_33505).
(8) 4-Amino-5-hydroxymethyl-2-methylpyrimidine diphosphate + 2-(2-Carboxy-4-methylthiazol-5-yl)ethyl phosphate => Thiamin monophosphate. 4-Amino-5-hydroxymethyl-2-methylpyrimidine diphosphate + 2-(2-Carboxy-4-methylthiazol-5-yl)ethyl phosphate <=> Thiamin monophosphate + Diphosphate + CO2 (R10712, EC 2.5.1.3). Catalysed by thiamine-phosphate pyrophosphorylase: thiE (LTV02_33410).
(9) Thiamin monophosphate => Thiamin diphosphate. ATP + Thiamin monophosphate <=> ADP + Thiamin diphosphate (R00617, EC 2.7.4.16). Catalysed by thiamine-monophosphate kinase: LTV02_01010.

Molybdenum cofactor biosynthesis, GTP => molybdenum cofactor (module M00880, partly present):
(1) GTP => (8S)-3',8-Cyclo-7,8-dihydroguanosine 5'-triphosphate. GTP + S-Adenosyl-L-methionine + Reduced acceptor <=> (8S)-3',8-Cyclo-7,8-dihydroguanosine 5'-triphosphate + 5'-Deoxyadenosine + L-Methionine + Acceptor (R09394, EC 4.1.99.22). Catalysed by GTP 3',8-cyclase: moaA (LTV02_39030).
(2) (8S)-3',8-Cyclo-7,8-dihydroguanosine 5'-triphosphate => Precursor Z. (8S)-3',8-Cyclo-7,8-dihydroguanosine 5'-triphosphate + H2O <=> Precursor Z + Diphosphate (R11372, EC 4.6.1.17). Catalysed by cyclic pyranopterin monophosphate synthase: moaCB (LTV02_39020).
(3) Precursor Z => Molybdopterin. Precursor Z + 2 Thiocarboxy-[sulfur-carrier protein] <=> Molybdopterin + 2 Sulfur-carrier protein (R09395, EC 2.8.1.12). Catalysed by molybdopterin synthase catalytic subunit: LTV02_39015.
(4) Molybdopterin => Adenylated molybdopterin. Reaction R09726. No gene is listed for this step.
(5) Adenylated molybdopterin => Molybdoenzyme molybdenum cofactor. Adenylated molybdopterin + Molybdate <=> Molybdoenzyme molybdenum cofactor + AMP + H2O (R09735, EC 2.10.1.1). Catalysed by molybdopterin molybdotransferase: LTV02_23140, LTV02_39025.

C1-unit interconversion, prokaryotes (module M00140, partly present):
(1) Tetrahydrofolate => 5,10-Methylenetetrahydrofolate. 5,10-Methylenetetrahydrofolate + Glycine + H2O <=> Tetrahydrofolate + L-Serine (R00945, EC 2.1.2.1). Catalysed by glycine hydroxymethyltransferase: LTV02_21700.
(2) 5,10-Methylenetetrahydrofolate <=> 5,10-Methenyltetrahydrofolate. 5,10-Methylenetetrahydrofolate + NADP+ <=> 5,10-Methenyltetrahydrofolate + NADPH (R01220, EC 1.5.1.5). Catalysed by methylenetetrahydrofolate dehydrogenase (NADP+) / methenyltetrahydrofolate cyclohydrolase: LTV02_13885.
(3) 5,10-Methenyltetrahydrofolate <=> 10-Formyltetrahydrofolate. 5,10-Methenyltetrahydrofolate + H2O <=> 10-Formyltetrahydrofolate + H+ (R01655, EC 3.5.4.9). Catalysed by methylenetetrahydrofolate dehydrogenase (NADP+) / methenyltetrahydrofolate cyclohydrolase: LTV02_13885; methenyltetrahydrofolate cyclohydrolase: LTV02_13875.
(4) 10-Formyltetrahydrofolate => Tetrahydrofolate. Reaction R00943. No gene is listed for this step.

Further reactions:
- Cobalt-sirohydrochlorin => Cobalt-factor III. Cobalt-sirohydrochlorin + S-Adenosyl-L-methionine <=> Cobalt-factor III + S-Adenosyl-L-homocysteine (R05808, EC 2.1.1.151). Catalysed by precorrin-2 C20-methyltransferase / precorrin-3B C17-methyltransferase: LTV02_13095.
- Cobalt-precorrin 4 => Cobalt-precorrin 5A. Cobalt-precorrin 4 + S-Adenosyl-L-methionine <=> Cobalt-precorrin 5A + S-Adenosyl-L-homocysteine (R05810, EC 2.1.1.271). Catalysed by precorrin-4/cobalt-precorrin-4 C11-methyltransferase: cobM.
- Cobalt-precorrin 6 => Cobalt-dihydro-precorrin 6. Cobalt-precorrin 6 + NADH + H+ <=> Cobalt-dihydro-precorrin 6 + NAD+ (R05812, EC 1.3.1.106). Catalysed by precorrin-6A/cobalt-precorrin-6A reductase: LTV02_13105.
- Cobalt-dihydro-precorrin 6 => Cobalt-precorrin 7. Cobalt-dihydro-precorrin 6 + S-Adenosyl-L-methionine <=> Cobalt-precorrin 7 + S-Adenosyl-L-homocysteine + CO2 (R07774, EC 2.1.1.196). Catalysed by precorrin-6B C5,15-methyltransferase / cobalt-precorrin-6B C5,C15-methyltransferase: cbiE.
- Cobalt-precorrin 7 => Cobalt-precorrin 8. Cobalt-precorrin 7 + S-Adenosyl-L-methionine <=> Cobalt-precorrin 8 + S-Adenosyl-L-homocysteine (R07775, EC 2.1.1.289). Catalysed by precorrin-6B C5,15-methyltransferase / cobalt-precorrin-6B C5,C15-methyltransferase: cbiE.
- Cobalt-precorrin 8 <=> Cobyrinate (R05814, EC 5.4.99.60). Catalysed by precorrin-8X/cobalt-precorrin-8 methylmutase: LTV02_13090.
- Cobyrinate => Cob(II)yrinate a,c diamide. Cobyrinate + 2 L-Glutamine + 2 ATP + 2 H2O <=> Cob(II)yrinate a,c diamide + 2 L-Glutamate + 2 ADP + 2 Orthophosphate (R05815, EC 6.3.5.11). Catalysed by cobyrinic acid a,c-diamide synthase: LTV02_01875.
- 2-Methoxy-6-all-trans-polyprenyl-1,4-benzoquinol => 5-Methoxy-2-methyl-3-(all-trans-polyprenyl)benzene-1,4-diol. S-Adenosyl-L-methionine + 2-Methoxy-6-all-trans-polyprenyl-1,4-benzoquinol <=> S-Adenosyl-L-homocysteine + 5-Methoxy-2-methyl-3-(all-trans-polyprenyl)benzene-1,4-diol (R09737, EC 2.1.1.201). Catalysed by demethylmenaquinone methyltransferase / 2-methoxy-6-polyprenyl-1,4-benzoquinol methylase: LTV02_24380.
- D-Fructose 6-phosphate => D-Mannose 6-phosphate. D-Mannose 6-phosphate <=> D-Fructose 6-phosphate (R00772, EC 5.3.1.8). Catalysed by mannose-6-phosphate isomerase: manA (LTV02_20700).
- D-Mannose 1-phosphate => GDP-mannose. GTP + D-Mannose 1-phosphate <=> Diphosphate + GDP-mannose (R00885, EC 2.7.7.13). Catalysed by mannose-1-phosphate guanylyltransferase: LTV02_20730.
- D-Glucose 1-phosphate => UDP-glucose. UTP + D-Glucose 1-phosphate <=> Diphosphate + UDP-glucose (R00289, EC 2.7.7.9). Catalysed by UTP--glucose-1-phosphate uridylyltransferase: LTV02_23145, LTV02_34620.
- UDP-glucose => UDP-glucuronate. UDP-glucose + H2O + 2 NAD+ <=> UDP-glucuronate + 2 NADH + 2 H+ (R00286, EC 1.1.1.22). Catalysed by UDPglucose 6-dehydrogenase: LTV02_28995.
- 2-Oxo-3-hydroxy-4-phosphobutanoate <=> O-Phospho-4-hydroxy-L-threonine. O-Phospho-4-hydroxy-L-threonine + 2-Oxoglutarate <=> 2-Oxo-3-hydroxy-4-phosphobutanoate + L-Glutamate (R05085, EC 2.6.1.52). Catalysed by phosphoserine aminotransferase: serC (LTV02_27895).
- Pyridoxine phosphate => Pyridoxal phosphate. Pyridoxine phosphate + Oxygen <=> Hydrogen peroxide + Pyridoxal phosphate (R00278, EC 1.4.3.5). Catalysed by pyridoxamine 5'-phosphate oxidase: pdxH (LTV02_27925).
- D-4'-Phosphopantothenate => (R)-4'-Phosphopantothenoyl-L-cysteine. CTP + D-4'-Phosphopantothenate + L-Cysteine <=> CMP + Diphosphate + (R)-4'-Phosphopantothenoyl-L-cysteine (R04231, EC 6.3.2.5). Catalysed by phosphopantothenoylcysteine decarboxylase / phosphopantothenate---cysteine ligase: coaBC (LTV02_06760).
- (R)-4'-Phosphopantothenoyl-L-cysteine => Pantetheine 4'-phosphate. (R)-4'-Phosphopantothenoyl-L-cysteine <=> Pantetheine 4'-phosphate + CO2 (R03269, EC 4.1.1.36). Catalysed by phosphopantothenoylcysteine decarboxylase / phosphopantothenate---cysteine ligase: coaBC.
- Pantetheine 4'-phosphate => Dephospho-CoA. ATP + Pantetheine 4'-phosphate <=> Diphosphate + Dephospho-CoA (R03035, EC 2.7.7.3). Catalysed by pantetheine-phosphate adenylyltransferase: coaD (LTV02_01120).
- (2S)-2-Phospholactate => (2S)-Lactyl-2-diphospho-5'-guanosine. (2S)-2-Phospholactate + GTP <=> (2S)-Lactyl-2-diphospho-5'-guanosine + Diphosphate (R09397, EC 2.7.7.68). Catalysed by 2-phospho-L-lactate/phosphoenolpyruvate guanylyltransferase: cofC (LTV02_00985).
- (2S)-Lactyl-2-diphospho-5'-guanosine + 7,8-Didemethyl-8-hydroxy-5-deazariboflavin => Coenzyme F420-0. 7,8-Didemethyl-8-hydroxy-5-deazariboflavin + (2S)-Lactyl-2-diphospho-5'-guanosine <=> Coenzyme F420-0 + GMP (R09398, EC 2.7.8.28). Catalysed by LPPG:FO 2-phospho-L-lactate transferase: cofD (LTV02_20670).
- (2R)-O-Phospho-3-sulfolactate => (2R)-3-Sulfolactate. (2R)-O-Phospho-3-sulfolactate + H2O <=> (2R)-3-Sulfolactate + Orthophosphate (R05789, EC 3.1.3.71). Catalysed by 2-phosphosulfolactate phosphatase: LTV02_07455.
- Pantothenate => D-4'-Phosphopantothenate. ATP + Pantothenate <=> ADP + D-4'-Phosphopantothenate (R03018, EC 2.7.1.33). Catalysed by type I pantothenate kinase: coaA (LTV02_21710); type III pantothenate kinase: LTV02_29275.
- 3-Aminopropanal => beta-Alanine. 3-Aminopropanal + NAD+ + H2O <=> beta-Alanine + NADH + H+ (R00904, EC 1.2.1.3). Catalysed by aldehyde dehydrogenase (NAD+): LTV02_08665, LTV02_23000, LTV02_29795, LTV02_32745.
- 8-Amino-7-(carboxyamino)nonanoate => Dethiobiotin. 8-Amino-7-(carboxyamino)nonanoate + ATP <=> Dethiobiotin + ADP + Orthophosphate (R12934, EC 6.3.3.3). Catalysed by dethiobiotin synthetase: bioD.
- L-Glutamate => gamma-L-Glutamyl-L-cysteine. ATP + L-Glutamate + L-Cysteine <=> ADP + Orthophosphate + gamma-L-Glutamyl-L-cysteine (R00894, EC 6.3.2.2). Catalysed by glutamate---cysteine ligase: egtA (LTV02_22550).
- D-Ribose 5-phosphate + D-Glyceraldehyde 3-phosphate + L-Glutamine => Pyridoxal phosphate. D-Ribose 5-phosphate + D-Glyceraldehyde 3-phosphate + L-Glutamine <=> Pyridoxal phosphate + L-Glutamate + 3 H2O + Orthophosphate (R10089, EC 4.3.3.6). Catalysed by pyridoxal 5'-phosphate synthase pdxS subunit: pdxS (LTV02_05745); pyridoxal 5'-phosphate synthase pdxT subunit: pdxT (LTV02_05845).
- Chorismate => 4-Amino-4-deoxychorismate. Chorismate + L-Glutamine <=> 4-Amino-4-deoxychorismate + L-Glutamate (R01716, EC 2.6.1.85). Catalysed by para-aminobenzoate synthetase component II: LTV02_31420; para-aminobenzoate synthetase: pabB (LTV02_18150).
- 4-Amino-4-deoxychorismate => 4-Aminobenzoate. 4-Amino-4-deoxychorismate <=> 4-Aminobenzoate + Pyruvate (R05553, EC 4.1.3.38). Catalysed by 4-amino-4-deoxychorismate lyase: LTV02_28275.
- Phylloquinone => Phylloquinol. Phylloquinone + NADH + H+ <=> Phylloquinol + NAD+ (R03816, EC 1.6.5.2). Catalysed by NAD(P)H dehydrogenase (quinone): wrbA (LTV02_23045); NAD(P)H dehydrogenase (quinone): LTV02_25155.
- Heme => Heme O. Heme + H2O + trans,trans-Farnesyl diphosphate <=> Heme O + Diphosphate (R07411, EC 2.5.1.141). Catalysed by heme o synthase: LTV02_07530.
- Heme O => Heme A. Heme O + H2O + 2 Acceptor <=> Heme A + 2 Reduced acceptor (R07412, EC 1.17.99.9). Catalysed by heme a synthase: LTV02_07630.
- GTP => 7,8-Dihydroneopterin 3'-triphosphate. GTP + H2O <=> 7,8-Dihydroneopterin 3'-triphosphate + Formate (R00424, EC 3.5.4.16). Catalysed by GTP cyclohydrolase IA: folE.
- 4-Methyl-5-(2-phosphooxyethyl)thiazole + 4-Amino-5-hydroxymethyl-2-methylpyrimidine diphosphate => Thiamin monophosphate. 4-Amino-5-hydroxymethyl-2-methylpyrimidine diphosphate + 4-Methyl-5-(2-phosphooxyethyl)thiazole <=> Diphosphate + Thiamin monophosphate (R03223, EC 2.5.1.3). Catalysed by thiamine-phosphate pyrophosphorylase: thiE.
- Menaquinone => Menaquinol. Menaquinone + H+ + NADH <=> Menaquinol + NAD+ (R02964, EC 1.6.5.2). Catalysed by NAD(P)H dehydrogenase (quinone): wrbA; NAD(P)H dehydrogenase (quinone): LTV02_25155.
- NAD+ => NADP+. ATP + NAD+ <=> ADP + NADP+ (R00104, EC 2.7.1.23). Catalysed by NAD+ kinase: LTV02_17305.
- Dihydrofolate <=> Folate. Dihydrofolate + NAD+ <=> Folate + NADH + H+ (R02235, EC 1.5.1.3). Catalysed by dihydrofolate reductase: LTV02_23495.
- Folate => Tetrahydrofolate. Tetrahydrofolate + 2 NAD+ <=> Folate + 2 NADH + 2 H+ (R00937, EC 1.5.1.3). Catalysed by dihydrofolate reductase: LTV02_23495.
- Tetrahydrofolate <=> THF-L-glutamate. ATP + Tetrahydrofolate + L-Glutamate <=> ADP + Orthophosphate + THF-L-glutamate (R00942, EC 6.3.2.17). Catalysed by dihydrofolate synthase / folylpolyglutamate synthase: LTV02_38370.
- Folate => Tetrahydrofolate. Tetrahydrofolate + 2 NADP+ <=> Folate + 2 NADPH + 2 H+ (R00940, EC 1.5.1.3). Catalysed by dihydrofolate reductase: LTV02_23495.
- Dihydrofolate <=> Folate. Dihydrofolate + NADP+ <=> Folate + NADPH + H+ (R02236, EC 1.5.1.3). Catalysed by dihydrofolate reductase: LTV02_23495.
- Thiamine => 5-(2-Hydroxyethyl)-4-methylthiazole + 4-Amino-5-hydroxymethyl-2-methylpyrimidine. Thiamine + H2O <=> 4-Amino-5-hydroxymethyl-2-methylpyrimidine + 5-(2-Hydroxyethyl)-4-methylthiazole + H+ (R02133, EC 3.5.99.2). Catalysed by thiaminase (transcriptional activator TenA): LTV02_05640.
- 4-Amino-5-hydroxymethyl-2-methylpyrimidine => 4-Amino-2-methyl-5-(phosphooxymethyl)pyrimidine. ATP + 4-Amino-5-hydroxymethyl-2-methylpyrimidine <=> ADP + 4-Amino-2-methyl-5-(phosphooxymethyl)pyrimidine (R03471, EC 2.7.1.49). Catalysed by hydroxymethylpyrimidine/phosphomethylpyrimidine kinase: thiD.
- Enzyme N6-(dihydrolipoyl)lysine <=> Enzyme N6-(lipoyl)lysine. Enzyme N6-(dihydrolipoyl)lysine + NAD+ <=> Enzyme N6-(lipoyl)lysine + NADH + H+ (R07618, EC 1.8.1.4). Catalysed by dihydrolipoyl dehydrogenase: lpdA (LTV02_25175).
- L-Methionine => S-Adenosyl-L-methionine. Orthophosphate + Diphosphate + S-Adenosyl-L-methionine <=> ATP + L-Methionine + H2O (R00177, EC 2.5.1.6). Catalysed by S-adenosylmethionine synthetase: metK (LTV02_06765).
- Nicotinamide => Nicotinate. Nicotinamide + H2O <=> Nicotinate + Ammonia (R01268, EC 3.5.1.19). Catalysed by nicotinamidase/pyrazinamidase: LTV02_36175.
- Nicotinate => Nicotinate D-ribonucleotide. Nicotinate D-ribonucleotide + Diphosphate + ADP + Orthophosphate <=> Nicotinate + 5-Phospho-alpha-D-ribose 1-diphosphate + ATP + H2O + H+ (R01724, EC 6.3.4.21). Catalysed by nicotinate phosphoribosyltransferase: LTV02_36185.
- Cob(I)alamin => Cobamide coenzyme. ATP + Cob(I)alamin <=> Triphosphate + Cobamide coenzyme (R01492, EC 2.5.1.17). Catalysed by cob(I)alamin adenosyltransferase: LTV02_25295; cob(I)alamin adenosyltransferase: cobO.
- 3-(4-Hydroxyphenyl)pyruvate => Homogentisate. 3-(4-Hydroxyphenyl)pyruvate + Oxygen <=> Homogentisate + CO2 (R02521, EC 1.13.11.27). Catalysed by 4-hydroxyphenylpyruvate dioxygenase: hppD (LTV02_24005).
- L-Cysteine => [Enzyme]-S-sulfanylcysteine. [Enzyme]-cysteine + L-Cysteine <=> [Enzyme]-S-sulfanylcysteine + L-Alanine (R07460, EC 2.8.1.7). Catalysed by cysteine desulfurase: LTV02_00485, LTV02_22555.
- Reduced FMN => Dimethylbenzimidazole. Reduced FMN + Oxygen <=> Dimethylbenzimidazole + D-Erythrose 4-phosphate + H2O (R09083, EC 1.13.11.79). Catalysed by 5,6-dimethylbenzimidazole synthase: bluB (LTV02_20560).
- 7,8-Dihydrobiopterin => Tetrahydrobiopterin. Tetrahydrobiopterin + NADP+ <=> 7,8-Dihydrobiopterin + NADPH + H+ (R11765, EC 1.5.1.3). Catalysed by dihydrofolate reductase: LTV02_23495.
- THF-polyglutamate <=> THF-polyglutamate. ATP + THF-polyglutamate(n) + L-Glutamate <=> ADP + Orthophosphate + THF-polyglutamate(n+1) (R04241, EC 6.3.2.17). Catalysed by dihydrofolate synthase / folylpolyglutamate synthase: LTV02_38370.

Modules complete in this genome:
- Tetrahydrofolate biosynthesis, GTP => THF (M00126)
- Adenine ribonucleotide biosynthesis, IMP => ADP,ATP (M00049)
- Pyrimidine ribonucleotide biosynthesis, UMP => UDP/UTP,CDP/CTP (M00052)
- NAD biosynthesis, aspartate => quinolinate => NAD (M00115)
- Pantothenate biosynthesis, valine/L-aspartate => pantothenate (M00119)
- Heme biosynthesis, plants and bacteria, glutamate => heme (M00121)
- Biotin biosynthesis, pimeloyl-ACP/CoA => biotin (M00123)
- Siroheme biosynthesis, glutamyl-tRNA => siroheme (M00846)
- Lipoic acid biosynthesis, plants and bacteria, octanoyl-ACP => dihydrolipoyl-E2/H (M00881)
- Heme biosynthesis, bacteria, glutamyl-tRNA => coproporphyrin III => heme (M00926)
- Pyridoxal phosphate biosynthesis, R5P + glyceraldehyde-3P + glutamine => pyridoxal-P (M00916)
